A KEGG organism pathway
Organism: Pseudoalteromonas sp. SD03 (Prokaryotes > Bacteria > other Gammaproteobacteria > Pseudoalteromonas)
Derived from the reference map by orthology, which does not show that the pathway is active here.
Only part of this genome's gene assignments is listed here.

Reaction sequence 1 (genes listed for only part of it):
1. Glycine + Lipoylprotein => [Protein]-S8-aminomethyldihydrolipoyllysine + CO2. Reaction R03425.
2. [Protein]-S8-aminomethyldihydrolipoyllysine + Tetrahydrofolate <=> Dihydrolipoylprotein + 5,10-Methylenetetrahydrofolate + Ammonia (R04125, EC 2.1.2.10). Catalysed by glycine cleavage system T protein (aminomethyltransferase): gcvT (ABZP26_02930).
3. Dihydrolipoylprotein => Lipoylprotein. Dihydrolipoylprotein + NAD+ <=> Lipoylprotein + NADH + H+ (R03815, EC 1.8.1.4). Catalysed by dihydrolipoyl dehydrogenase: lpdA (ABZP26_14170).
4. From the substrate of step 2: Glycine + Tetrahydrofolate => Ammonia + 5,10-Methylenetetrahydrofolate. Glycine + Tetrahydrofolate + NAD+ <=> 5,10-Methylenetetrahydrofolate + Ammonia + CO2 + NADH + H+ (R01221, EC 1.4.1.27). Catalysed by dihydrolipoyl dehydrogenase: lpdA; glycine cleavage system T protein (aminomethyltransferase): gcvT; glycine cleavage system H protein: gcvH (ABZP26_02935).

Further reactions:
* L-Aspartate => 4-Phospho-L-aspartate. ATP + L-Aspartate <=> ADP + 4-Phospho-L-aspartate (R00480, EC 2.7.2.4). Catalysed by bifunctional aspartokinase / homoserine dehydrogenase 1: thrA (ABZP26_03900).
* L-Aspartate 4-semialdehyde <=> L-Homoserine. L-Homoserine + NAD+ <=> L-Aspartate 4-semialdehyde + NADH + H+ (R01773, EC 1.1.1.3). Catalysed by bifunctional aspartokinase / homoserine dehydrogenase 1: thrA.
* L-Aspartate 4-semialdehyde <=> L-Homoserine. L-Homoserine + NADP+ <=> L-Aspartate 4-semialdehyde + NADPH + H+ (R01775, EC 1.1.1.3). Catalysed by bifunctional aspartokinase / homoserine dehydrogenase 1: thrA.
* L-Serine => Pyruvate. L-Serine <=> Pyruvate + Ammonia (R00220, EC 4.3.1.19). Catalysed by threonine dehydratase: ilvA (ABZP26_01270).
* L-Threonine => 2-Oxobutanoate. L-Threonine <=> 2-Oxobutanoate + Ammonia (R00996, EC 4.3.1.19). Catalysed by threonine dehydratase: ilvA.
* L-Threonine => L-2-Amino-3-oxobutanoic acid. L-Threonine + NAD+ <=> L-2-Amino-3-oxobutanoic acid + NADH + H+ (R01465, EC 1.1.1.103). Catalysed by threonine 3-dehydrogenase: tdh (ABZP26_04130).

Name of this pathway: Glycine, serine and threonine metabolism - Pseudoalteromonas sp. SD03
KEGG pathway pssd00260
Class: Metabolism > Amino acid metabolism

Serine is derived from 3-phospho-D-glycerate, an intermediate of glycolysis, and glycine is derived from serine. Threonine is an essential amino acid, which animals cannot synthesize. In bacteria and plants, threonine is derived from aspartate.
